# Biosynthesis of cofactors - Lactobacillus delbrueckii subsp. bulgaricus ATCC BAA-365
KEGG pathway lbu01240
Organism: Lactobacillus delbrueckii subsp. bulgaricus ATCC BAA-365 (Prokaryotes > Bacteria > Bacilli > Lactobacillus)
The steps and any description are KEGG's general ones. This genome's genes are matched to them by orthology.
Class: Pathway map

[Tetrahydrofolate biosynthesis, GTP => THF (module M00126, complete in this genome)]
1. GTP => Formamidopyrimidine nucleoside triphosphate. GTP + H2O <=> Formamidopyrimidine nucleoside triphosphate (R00428, EC 3.5.4.16). Catalysed by GTP cyclohydrolase IA: LBUL_0209.
2. Formamidopyrimidine nucleoside triphosphate => 2,5-Diaminopyrimidine nucleoside triphosphate. Formamidopyrimidine nucleoside triphosphate + H2O <=> 2,5-Diaminopyrimidine nucleoside triphosphate + Formate (R05046, EC 3.5.4.16). Catalysed by GTP cyclohydrolase IA: LBUL_0209.
3. 2,5-Diaminopyrimidine nucleoside triphosphate <=> 2,5-Diamino-6-(5'-triphosphoryl-3',4'-trihydroxy-2'-oxopentyl)-amino-4-oxopyrimidine (R05048, EC 3.5.4.16). Catalysed by GTP cyclohydrolase IA: LBUL_0209.
4. 2,5-Diamino-6-(5'-triphosphoryl-3',4'-trihydroxy-2'-oxopentyl)-amino-4-oxopyrimidine => 7,8-Dihydroneopterin 3'-triphosphate. 7,8-Dihydroneopterin 3'-triphosphate + H2O <=> 2,5-Diamino-6-(5'-triphosphoryl-3',4'-trihydroxy-2'-oxopentyl)-amino-4-oxopyrimidine (R04639, EC 3.5.4.16). Catalysed by GTP cyclohydrolase IA: LBUL_0209.
5. 7,8-Dihydroneopterin 3'-triphosphate => Dihydroneopterin phosphate. 7,8-Dihydroneopterin 3'-triphosphate + H2O <=> Dihydroneopterin phosphate + Diphosphate (R04638, EC 3.6.1.67). Catalysed by dihydroneopterin triphosphate pyrophosphohydrolase: LBUL_0212.
6. Dihydroneopterin phosphate => 7,8-Dihydroneopterin. Reaction R04621. No gene is listed for this step.
7. 7,8-Dihydroneopterin => 6-(Hydroxymethyl)-7,8-dihydropterin. 7,8-Dihydroneopterin <=> Glycolaldehyde + 6-(Hydroxymethyl)-7,8-dihydropterin (R03504, EC 4.1.2.25). Catalysed by 7,8-dihydroneopterin aldolase/epimerase/oxygenase: LBUL_0208.
8. 6-(Hydroxymethyl)-7,8-dihydropterin => 6-Hydroxymethyl-7,8-dihydropterin diphosphate. ATP + 6-(Hydroxymethyl)-7,8-dihydropterin <=> AMP + 6-Hydroxymethyl-7,8-dihydropterin diphosphate (R03503, EC 2.7.6.3). Catalysed by 2-amino-4-hydroxy-6-hydroxymethyldihydropteridine diphosphokinase: LBUL_0209.
9. From the product of step 7: 6-(Hydroxymethyl)-7,8-dihydropterin => Dihydropteroate. 6-(Hydroxymethyl)-7,8-dihydropterin + 4-Aminobenzoate <=> Dihydropteroate + H2O (R03066, EC 2.5.1.15). Catalysed by dihydropteroate synthase: LBUL_0211.
10. From the product of step 8: 6-Hydroxymethyl-7,8-dihydropterin diphosphate => Dihydropteroate. 6-Hydroxymethyl-7,8-dihydropterin diphosphate + 4-Aminobenzoate <=> Diphosphate + Dihydropteroate (R03067, EC 2.5.1.15). Catalysed by dihydropteroate synthase: LBUL_0211.
11. Dihydropteroate => Dihydrofolate. ATP + Dihydropteroate + L-Glutamate <=> ADP + Orthophosphate + Dihydrofolate (R02237, EC 6.3.2.12, 6.3.2.17). Catalysed by dihydrofolate synthase / folylpolyglutamate synthase: LBUL_0210, LBUL_0660.
12. Dihydrofolate <=> Tetrahydrofolate. Tetrahydrofolate + NAD+ <=> Dihydrofolate + NADH + H+ (R00936, EC 1.5.1.3). Catalysed by dihydrofolate reductase: LBUL_0721. Alternatively: Tetrahydrofolate + NADP+ <=> Dihydrofolate + NADPH + H+ (R00939, EC 1.5.1.3). Catalysed by dihydrofolate reductase: LBUL_0721.

[Coenzyme A biosynthesis, pantothenate => CoA (module M00120, complete in this genome)]
1. Pantothenate => D-4'-Phosphopantothenate. ATP + Pantothenate <=> ADP + D-4'-Phosphopantothenate (R03018, EC 2.7.1.33). Catalysed by type I pantothenate kinase: LBUL_1779.
2. D-4'-Phosphopantothenate => (R)-4'-Phosphopantothenoyl-L-cysteine. CTP + D-4'-Phosphopantothenate + L-Cysteine <=> CMP + Diphosphate + (R)-4'-Phosphopantothenoyl-L-cysteine (R04231, EC 6.3.2.5). Catalysed by phosphopantothenoylcysteine decarboxylase / phosphopantothenate---cysteine ligase: LBUL_0741.
3. (R)-4'-Phosphopantothenoyl-L-cysteine => Pantetheine 4'-phosphate. (R)-4'-Phosphopantothenoyl-L-cysteine <=> Pantetheine 4'-phosphate + CO2 (R03269, EC 4.1.1.36). Catalysed by phosphopantothenoylcysteine decarboxylase / phosphopantothenate---cysteine ligase: LBUL_0741.
4. Pantetheine 4'-phosphate => Dephospho-CoA. ATP + Pantetheine 4'-phosphate <=> Diphosphate + Dephospho-CoA (R03035, EC 2.7.7.3). Catalysed by pantetheine-phosphate adenylyltransferase: LBUL_0700.
5. Dephospho-CoA => CoA. ATP + Dephospho-CoA <=> ADP + CoA (R00130, EC 2.7.1.24). Catalysed by dephospho-CoA kinase: LBUL_1405.

[Pimeloyl-ACP biosynthesis, BioC-BioH pathway, malonyl-ACP => pimeloyl-ACP (module M00572, partly present)]
1. Malonyl-[acyl-carrier protein] => Malonyl-[acp] methyl ester. Reaction R09543. No gene is listed for this step.
2. Malonyl-[acp] methyl ester => 3-Ketoglutaryl-[acp] methyl ester. Malonyl-[acp] methyl ester + Malonyl-[acyl-carrier protein] <=> 3-Ketoglutaryl-[acp] methyl ester + CO2 + Acyl-carrier protein (R10115, EC 2.3.1.179). Catalysed by 3-oxoacyl-[acyl-carrier-protein] synthase II: LBUL_0822.
3. 3-Ketoglutaryl-[acp] methyl ester => 3-Hydroxyglutaryl-[acp] methyl ester. 3-Ketoglutaryl-[acp] methyl ester + NADPH + H+ <=> 3-Hydroxyglutaryl-[acp] methyl ester + NADP+ (R10116, EC 1.1.1.100). Catalysed by 3-oxoacyl-[acyl-carrier protein] reductase: LBUL_0532, LBUL_0821.
4. 3-Hydroxyglutaryl-[acp] methyl ester => Enoylglutaryl-[acp] methyl ester. 3-Hydroxyglutaryl-[acp] methyl ester <=> Enoylglutaryl-[acp] methyl ester + H2O (R10117, EC 4.2.1.59). Catalysed by 3-hydroxyacyl-[acyl-carrier-protein] dehydratase: LBUL_0824, LBUL_1607.
5. Enoylglutaryl-[acp] methyl ester => Glutaryl-[acp] methyl ester. Enoylglutaryl-[acp] methyl ester + NADPH + H+ <=> Glutaryl-[acp] methyl ester + NADP+ (R10118, EC 1.3.1.10). Catalysed by enoyl-[acyl-carrier protein] reductase I: LBUL_0828.
6. Glutaryl-[acp] methyl ester => 3-Ketopimeloyl-[acp] methyl ester. Glutaryl-[acp] methyl ester + Malonyl-[acyl-carrier protein] <=> 3-Ketopimeloyl-[acp] methyl ester + CO2 + Acyl-carrier protein (R10119, EC 2.3.1.179). Catalysed by 3-oxoacyl-[acyl-carrier-protein] synthase II: LBUL_0822.
7. 3-Ketopimeloyl-[acp] methyl ester => 3-Hydroxypimeloyl-[acp] methyl ester. 3-Ketopimeloyl-[acp] methyl ester + NADPH + H+ <=> 3-Hydroxypimeloyl-[acp] methyl ester + NADP+ (R10120, EC 1.1.1.100). Catalysed by 3-oxoacyl-[acyl-carrier protein] reductase: LBUL_0532, LBUL_0821.
8. 3-Hydroxypimeloyl-[acp] methyl ester => Enoylpimeloyl-[acp] methyl ester. 3-Hydroxypimeloyl-[acp] methyl ester <=> Enoylpimeloyl-[acp] methyl ester + H2O (R10121, EC 4.2.1.59). Catalysed by 3-hydroxyacyl-[acyl-carrier-protein] dehydratase: LBUL_0824, LBUL_1607.
9. Enoylpimeloyl-[acp] methyl ester => Pimeloyl-[acyl-carrier protein] methyl ester. Enoylpimeloyl-[acp] methyl ester + NADPH + H+ <=> Pimeloyl-[acyl-carrier protein] methyl ester + NADP+ (R10122, EC 1.3.1.10). Catalysed by enoyl-[acyl-carrier protein] reductase I: LBUL_0828.
10. Pimeloyl-[acyl-carrier protein] methyl ester => Pimeloyl-[acyl-carrier protein]. Reaction R09725. No gene is listed for this step.

[De novo pyrimidine biosynthesis, glutamine (+ PRPP) => UMP (module M00051, partly present)]
1. L-Glutamine => Carbamoyl phosphate. 2 ATP + L-Glutamine + HCO3- + H2O <=> 2 ADP + Orthophosphate + L-Glutamate + Carbamoyl phosphate (R00575, EC 6.3.5.5). Catalysed by carbamoyl-phosphate synthase large subunit: LBUL_0932, LBUL_1950; carbamoyl-phosphate synthase small subunit: LBUL_0931, LBUL_0975, LBUL_1034, LBUL_1951.
2. Carbamoyl phosphate => N-Carbamoyl-L-aspartate. Carbamoyl phosphate + L-Aspartate <=> Orthophosphate + N-Carbamoyl-L-aspartate (R01397, EC 2.1.3.2). Catalysed by aspartate carbamoyltransferase catalytic subunit: LBUL_1953.
3. N-Carbamoyl-L-aspartate => (S)-Dihydroorotate. (S)-Dihydroorotate + H2O <=> N-Carbamoyl-L-aspartate (R01993, EC 3.5.2.3). Catalysed by dihydroorotase: LBUL_1952.
4. (S)-Dihydroorotate => Orotate. (S)-Dihydroorotate + Fumarate <=> Orotate + Succinate (R01867, EC 1.3.98.1). Catalysed by dihydroorotate dehydrogenase (fumarate): LBUL_1421, LBUL_1955.
5. Orotate + 5-Phospho-alpha-D-ribose 1-diphosphate => Orotidine 5'-phosphate. Orotidine 5'-phosphate + Diphosphate <=> Orotate + 5-Phospho-alpha-D-ribose 1-diphosphate (R01870, EC 2.4.2.10). Catalysed by orotate phosphoribosyltransferase: LBUL_1423.
6. Orotidine 5'-phosphate => UMP. Orotidine 5'-phosphate <=> UMP + CO2 (R00965, EC 4.1.1.23). Catalysed by orotidine-5'-phosphate decarboxylase: LBUL_1422.

[Pyrimidine ribonucleotide biosynthesis, UMP => UDP/UTP,CDP/CTP (module M00052, partly present)]
1. UMP <=> UDP. ATP + UMP <=> ADP + UDP (R00158, EC 2.7.4.22). Catalysed by uridylate kinase: LBUL_1252.
2. UDP <=> UTP. Reaction R00156. No gene is listed for this step.
3. UTP => CTP. ATP + UTP + Ammonia <=> ADP + Orthophosphate + CTP (R00571, EC 6.3.4.2). Catalysed by CTP synthase: LBUL_0309. Alternatively: ATP + UTP + L-Glutamine + H2O <=> ADP + Orthophosphate + CTP + L-Glutamate (R00573, EC 6.3.4.2). Catalysed by CTP synthase: LBUL_0309.
4. CTP <=> CDP. Reaction R00570. No gene is listed for this step.

[C1-unit interconversion, prokaryotes (module M00140, partly present)]
1. Tetrahydrofolate => 5,10-Methylenetetrahydrofolate. Reaction R00945. No gene is listed for this step.
2. 5,10-Methylenetetrahydrofolate <=> 5,10-Methenyltetrahydrofolate. 5,10-Methylenetetrahydrofolate + NADP+ <=> 5,10-Methenyltetrahydrofolate + NADPH (R01220, EC 1.5.1.5). Catalysed by methylenetetrahydrofolate dehydrogenase (NADP+) / methenyltetrahydrofolate cyclohydrolase: LBUL_1320.
3. 5,10-Methenyltetrahydrofolate <=> 10-Formyltetrahydrofolate. 5,10-Methenyltetrahydrofolate + H2O <=> 10-Formyltetrahydrofolate + H+ (R01655, EC 3.5.4.9). Catalysed by methylenetetrahydrofolate dehydrogenase (NADP+) / methenyltetrahydrofolate cyclohydrolase: LBUL_1320.
4. 10-Formyltetrahydrofolate => Tetrahydrofolate. Tetrahydrofolate + Formate + ATP <=> ADP + Orthophosphate + 10-Formyltetrahydrofolate (R00943, EC 6.3.4.3). Catalysed by formate--tetrahydrofolate ligase: LBUL_0928.

[Adenine ribonucleotide biosynthesis, IMP => ADP,ATP (module M00049, partly present)]
1. IMP => N6-(1,2-Dicarboxyethyl)-AMP. Reaction R01135. No gene is listed for this step.
2. N6-(1,2-Dicarboxyethyl)-AMP => AMP. N6-(1,2-Dicarboxyethyl)-AMP <=> Fumarate + AMP (R01083, EC 4.3.2.2). Catalysed by adenylosuccinate lyase: LBUL_1339.
3. AMP => ADP. ATP + AMP <=> 2 ADP (R00127, EC 2.7.4.3). Catalysed by adenylate kinase: LBUL_0371.
4. ADP => ATP. Reaction R00331. No gene is listed for this step.

[Further reactions]
- L-Glutamate => L-Glutamyl-tRNA(Glu). tRNA(Glu) + L-Glutamate + ATP <=> L-Glutamyl-tRNA(Glu) + Diphosphate + AMP (R05578, EC 6.1.1.24). Catalysed by nondiscriminating glutamyl-tRNA synthetase: LBUL_1560.
- Riboflavin => FMN. ATP + Riboflavin <=> ADP + FMN (R00549, EC 2.7.1.26). Catalysed by riboflavin kinase / FMN adenylyltransferase: LBUL_1230.
- FMN => FAD. ATP + FMN <=> Diphosphate + FAD (R00161, EC 2.7.7.2). Catalysed by riboflavin kinase / FMN adenylyltransferase: LBUL_1230.
- Adenylyl-[sulfur-carrier protein] => Thiocarboxy-[sulfur-carrier protein]. [Enzyme]-S-sulfanylcysteine + Adenylyl-[sulfur-carrier protein] + Reduced acceptor <=> AMP + Thiocarboxy-[sulfur-carrier protein] + [Enzyme]-cysteine + Acceptor (R07461, EC 2.8.1.4). Catalysed by tRNA uracil 4-sulfurtransferase: LBUL_0657.
- Cob(II)yrinate a,c diamide => Adenosyl cobyrinate a,c diamide. 2 ATP + 2 Cob(II)yrinate a,c diamide + [Reduced NADPH---hemoprotein reductase] <=> 2 Triphosphate + 2 Adenosyl cobyrinate a,c diamide + [Oxidized NADPH---hemoprotein reductase] (R12184, EC 2.5.1.17). Catalysed by cob(I)alamin adenosyltransferase: LBUL_0082.
- Nicotinate D-ribonucleotide => Deamino-NAD+. ATP + Nicotinate D-ribonucleotide <=> Diphosphate + Deamino-NAD+ (R03005, EC 2.7.7.18). Catalysed by nicotinate-nucleotide adenylyltransferase: LBUL_1394.
- Deamino-NAD+ => NAD+. ATP + Deamino-NAD+ + Ammonia <=> AMP + Diphosphate + NAD+ (R00189, EC 6.3.1.5). Catalysed by NAD+ synthase: LBUL_0405.
- D-Fructose 6-phosphate => D-Mannose 6-phosphate. D-Mannose 6-phosphate <=> D-Fructose 6-phosphate (R00772, EC 5.3.1.8). Catalysed by mannose-6-phosphate isomerase: LBUL_0050.
- D-Glucose 1-phosphate => UDP-glucose. UTP + D-Glucose 1-phosphate <=> Diphosphate + UDP-glucose (R00289, EC 2.7.7.9). Catalysed by UTP--glucose-1-phosphate uridylyltransferase: LBUL_0498.
- Thiamine => Thiamin diphosphate. ATP + Thiamine <=> AMP + Thiamin diphosphate (R00619, EC 2.7.6.2). Catalysed by thiamine pyrophosphokinase: LBUL_1304.
- L-Valine <=> 3-Methyl-2-oxobutanoic acid. L-Valine + 2-Oxoglutarate <=> 3-Methyl-2-oxobutanoic acid + L-Glutamate (R01214, EC 2.6.1.42). Catalysed by branched-chain amino acid aminotransferase: LBUL_1219.
- GTP => 7,8-Dihydroneopterin 3'-triphosphate. GTP + H2O <=> 7,8-Dihydroneopterin 3'-triphosphate + Formate (R00424, EC 3.5.4.16). Catalysed by GTP cyclohydrolase IA: LBUL_0209.
- NAD+ => NADP+. ATP + NAD+ <=> ADP + NADP+ (R00104, EC 2.7.1.23). Catalysed by NAD+ kinase: LBUL_0520.
- Dihydrofolate <=> Folate. Dihydrofolate + NAD+ <=> Folate + NADH + H+ (R02235, EC 1.5.1.3). Catalysed by dihydrofolate reductase: LBUL_0721.
- Folate => Tetrahydrofolate. Tetrahydrofolate + 2 NAD+ <=> Folate + 2 NADH + 2 H+ (R00937, EC 1.5.1.3). Catalysed by dihydrofolate reductase: LBUL_0721.
- Tetrahydrofolate <=> THF-L-glutamate. ATP + Tetrahydrofolate + L-Glutamate <=> ADP + Orthophosphate + THF-L-glutamate (R00942, EC 6.3.2.17). Catalysed by dihydrofolate synthase / folylpolyglutamate synthase: LBUL_0210, LBUL_0660.
- Folate => Tetrahydrofolate. Tetrahydrofolate + 2 NADP+ <=> Folate + 2 NADPH + 2 H+ (R00940, EC 1.5.1.3). Catalysed by dihydrofolate reductase: LBUL_0721.
- Dihydrofolate <=> Folate. Dihydrofolate + NADP+ <=> Folate + NADPH + H+ (R02236, EC 1.5.1.3). Catalysed by dihydrofolate reductase: LBUL_0721.
- Pyridoxal <=> Pyridoxal phosphate. ATP + Pyridoxal <=> ADP + Pyridoxal phosphate (R00174, EC 2.7.1.35). Catalysed by pyridoxine kinase: LBUL_0033.
- L-Methionine => S-Adenosyl-L-methionine. Orthophosphate + Diphosphate + S-Adenosyl-L-methionine <=> ATP + L-Methionine + H2O (R00177, EC 2.5.1.6). Catalysed by S-adenosylmethionine synthetase: LBUL_1455.
- Nicotinate => Nicotinate D-ribonucleotide. Nicotinate D-ribonucleotide + Diphosphate + ADP + Orthophosphate <=> Nicotinate + 5-Phospho-alpha-D-ribose 1-diphosphate + ATP + H2O + H+ (R01724, EC 6.3.4.21). Catalysed by nicotinate phosphoribosyltransferase: LBUL_0276.
- Cob(I)alamin => Cobamide coenzyme. ATP + Cob(I)alamin <=> Triphosphate + Cobamide coenzyme (R01492, EC 2.5.1.17). Catalysed by cob(I)alamin adenosyltransferase: LBUL_0082.
- Pyridoxine <=> Pyridoxine phosphate. ATP + Pyridoxine <=> ADP + Pyridoxine phosphate (R01909, EC 2.7.1.35). Catalysed by pyridoxine kinase: LBUL_0033.
- L-Cysteine => [Enzyme]-S-sulfanylcysteine. [Enzyme]-cysteine + L-Cysteine <=> [Enzyme]-S-sulfanylcysteine + L-Alanine (R07460, EC 2.8.1.7). Catalysed by cysteine desulfurase: LBUL_0656, LBUL_0686.
- 7,8-Dihydrobiopterin => Tetrahydrobiopterin. Tetrahydrobiopterin + NADP+ <=> 7,8-Dihydrobiopterin + NADPH + H+ (R11765, EC 1.5.1.3). Catalysed by dihydrofolate reductase: LBUL_0721.
- THF-polyglutamate <=> THF-polyglutamate. ATP + THF-polyglutamate(n) + L-Glutamate <=> ADP + Orthophosphate + THF-polyglutamate(n+1) (R04241, EC 6.3.2.17). Catalysed by dihydrofolate synthase / folylpolyglutamate synthase: LBUL_0210, LBUL_0660.

[Modules complete in this genome]
- Tetrahydrofolate biosynthesis, GTP => THF (M00126)
- Coenzyme A biosynthesis, pantothenate => CoA (M00120)
